Histidine metabolism in Escherichia coli 2850400
Subsystem of AGORA2 Escherichia coli 2850400, a genome-scale metabolic model of Escherichia coli 2850400, version 2.01. It holds 16 reactions and 18 genes.

1. ATP phosphoribosyltransferase (ATPPRT), EC 2.4.2.17
   ATP + 5-Phospho-alpha-D-ribose 1-diphosphate -> Diphosphate + 1-(5-Phosphoribosyl)-ATP  (cytosol)
   Genes: 1116018.3.2315_1.peg

2. phosphoribosyl-ATP pyrophosphatase (PRATPP), EC 3.6.1.31
   H2O + 1-(5-Phosphoribosyl)-ATP -> H+ + Diphosphate + 1-(5-Phosphoribosyl)-AMP  (cytosol)
   Genes: 1116018.3.2322_5_4.peg

3. phosphoribosyl-AMP cyclohydrolase (PRAMPC), EC 3.5.4.19
   H2O + 1-(5-Phosphoribosyl)-AMP -> 1-(5-Phosphoribosyl)-5-[(5-phosphoribosylamino)methylideneamino]imidazole-4-carboxamide  (cytosol)
   Genes: 1116018.3.2322_5_4.peg

4. 1-(5-phosphoribosyl)-5-[(5-phosphoribosylamino)methylideneamino)imidazole-4-carboxamide isomerase (PRMICI), EC 5.3.1.16
   1-(5-Phosphoribosyl)-5-[(5-phosphoribosylamino)methylideneamino]imidazole-4-carboxamide <-> 5-[(5-phospho-1-deoxyribulos-1-ylamino)methylideneamino]-1-(5-phosphoribosyl)imidazole-4-carboxamide  (cytosol)
   Genes: 1116018.3.2320_6.peg

5. Imidazole-glycerol-3-phosphate synthase (IG3PS), EC 2.4.2.-
   L-glutamine + 5-[(5-phospho-1-deoxyribulos-1-ylamino)methylideneamino]-1-(5-phosphoribosyl)imidazole-4-carboxamide -> 5-Amino-1-(5-Phospho-D-ribosyl)imidazole-4-carboxamide + D-erythro-1-(Imidazol-4-yl)glycerol 3-phosphate + L-glutamate + H+  (cytosol)
   Genes: 1116018.3.2319_7.peg

6. imidazoleglycerol-phosphate dehydratase (IGPDH), EC 4.2.1.19
   D-erythro-1-(Imidazol-4-yl)glycerol 3-phosphate -> H2O + 3-(Imidazol-4-yl)-2-oxopropyl phosphate  (cytosol)
   Genes: 1116018.3.2318_11_8.peg

7. Histidinol-phosphate aminotransferase (EC 2.6.1.9) (HSTPTr)
   2-Oxoglutarate + L-Histidinol phosphate <-> L-glutamate + 3-(Imidazol-4-yl)-2-oxopropyl phosphate  (cytosol)
   Genes: 1116018.3.2317_9.peg

8. formimidoylglutamase (FGLU), EC 3.5.3.8
   N-Formimidoyl-L-glutamate + H2O + H+ -> Formamide + L-glutamate  (cytosol)
   Genes: EC2850400_RS02965

9. histidinol-phosphatase (HISTP), EC 3.1.3.15
   H2O + L-Histidinol phosphate -> L-Histidinol + phosphate  (cytosol)
   Genes: 1116018.3.2318_11_8.peg

10. histidinol dehydrogenase (HISTD), EC 1.1.1.23
   H2O + L-Histidinol + 2 NAD+ -> 3 H+ + L-histidine + 2 NADH  (cytosol)
   Genes: 1116018.3.2316_15.peg

11. Histidine Decarboxylase (HISDC), EC 4.1.1.22, 4.1.1.28
   H+ + L-histidine -> CO2 + Histamine  (cytosol)
   Genes: EC2850400_RS03165 or WP_001005579.1

12. L-histidinol:NAD+ oxidoreductase (HISTDOX)
   L-Histidinol + NAD+ <-> H+ + L-Histidinal + NADH  (cytosol)
   Genes: (WP_001356062.1 or EC2850400_RS12775) or (WP_001356062.1 or EC2850400_RS12775)

13. L-histidinal:NAD+ oxidoreductase (HISTLOX)
   H2O + L-Histidinal + NAD+ -> 2 H+ + L-histidine + NADH  (cytosol)
   Genes: (EC2850400_RS12775 or WP_001356062.1) or (EC2850400_RS12775 or WP_001356062.1)

14. Imidazole Acetaldeyde Dehydrogenase (IMACTD), EC 1.2.1.3
   H2O + imidazole-4-acetaldehyde + NAD+ -> 2 H+ + imidazol-4-ylacetate + NADH  (cytosol)
   Genes: WP_001715227.1 or WP_001075711.1 or WP_000153502.1 or WP_000183978.1

15. iad[c] amidohydrolase (INHINDH), EC 3.5.1.4
   H2O + Indole-3-acetamide -> indole-3-acetate + Ammonium  (cytosol)
   Genes: EC2850400_RS22280

16. N-Formyl-L-aspartate amidohydrolase (NFASPAH)
   H2O + N-Formyl-L-aspartate <-> L-aspartate + Formate  (cytosol)
   Genes: EC2850400_RS14115

Genes: 1116018.3.2315_1.peg, EC2850400_RS02965, EC2850400_RS03165, WP_001005579.1, 1116018.3.2316_15.peg, WP_001356062.1, EC2850400_RS12775, 1116018.3.2318_11_8.peg, 1116018.3.2317_9.peg, 1116018.3.2319_7.peg, WP_001715227.1, WP_001075711.1, WP_000153502.1, WP_000183978.1, EC2850400_RS22280, EC2850400_RS14115, 1116018.3.2322_5_4.peg, 1116018.3.2320_6.peg